One subsystem of iAO358 (areias03/tmCOM), a genome-scale metabolic model of an organism or community that the file does not name: 12 reactions.

Boundary reactions, cytoplasm, both ways: 2-oxoglutarate; pyruvate; D-glyceraldehyde 3-phosphate; acetyl-CoA; phosphoenolpyruvate; oxaloacetate; D-fructose 6-phosphate; D-ribose 5-phosphate; D-erythrose 4-phosphate; glycerone phosphate; succinyl-CoA; D-glucose 6-phosphate.

Subsystem: Maximizing Biosynthetic Precursors